# De Novo Triacylglycerol Biosynthesis TG(21:0/15:0/i-13:0) (SMP0035371, PW036273)

Organism: Homo sapiens
Category: Metabolite Pathway / Metabolic

## Summary
A triglyceride (TG, triacylglycerol, TAG, or triacylglyceride) is an ester derived from glycerol and three fatty acids. Triglycerides are the main constituents of body fat in humans and other animals, as well as vegetable fat. They are also present in the blood to enable the bidirectional transference of adipose fat and blood glucose from the liver, and are a major component of human skin oils. (Wikipedia) De novo biosynthesis of triglycerides is also known as the phosphatidic acid pathway, and it is mainly associated with the liver and adipose tissue. All membrane-localized enzymes are coloured dark green in the image. First, dihydroxyacetone phosphate (or glycerone phosphate) from glycolysis is used by the cytosolic enzyme glycerol-3-phosphate dehydrogenase [NAD(+)] to synthesize sn-glycerol 3-phosphate. Second, the mitochondrial outer membrane enzyme glycerol-3-phosphate acyltransferase esterifies an acyl-group to the sn-1 position of sn-glycerol 3-phosphate to form 1-acyl-sn-glycerol 3-phosphate (lysophosphatidic acid or LPA). The next three steps are localized to the endoplasmic reticulum membrane. The enzyme 1-acyl-sn-glycerol-3-phosphate acyltransferase converts LPA into phosphatidic acid (1,2-diacyl-sn-glycerol 3-phosphate) by esterifying an acyl-group to the sn-2 position of the glycerol backbone. Next, magnesium-dependent phosphatidate phosphatase catalyzes the conversion of phosphatidic acid into diacylglycerol. Last, the enzyme diacylglycerol O-acyltransferase synthesizes triacylglycerol from diacylglycerol and a fatty acyl-CoA.

## Reactions
1. NADH + Dihydroxyacetone phosphate + Hydrogen Ion => NAD + Glycerol 3-phosphate; catalysed by Glycerol-3-phosphate dehydrogenase [NAD(+)], cytoplasmic (GPD1)
2. Heneicosanoyl-CoA + Glycerol 3-phosphate => Coenzyme A + LPA(21:0/0:0); catalysed by Glycerol-3-phosphate acyltransferase 1, mitochondrial (GPAM)
3. LPA(21:0/0:0) + Pentadecanoyl-CoA => Coenzyme A + PA(21:0/15:0); catalysed by 1-acyl-sn-glycerol-3-phosphate acyltransferase alpha (AGPAT1)
4. Water + PA(21:0/15:0) => DG(21:0/15:0/0:0) + Phosphate; catalysed by Phosphatidate phosphatase LPIN1 (LPIN1)
5. DG(21:0/15:0/0:0) + Isotridecanoyl-CoA => Coenzyme A + TG(21:0/15:0/i-13:0); catalysed by Diacylglycerol O-acyltransferase 1 (DGAT1)

## Linked pathways
Glycolysis via Dihydroxyacetone phosphate

## Proteins
Glycerol-3-phosphate acyltransferase 1, mitochondrial (GPAM, Q9HCL2); Glycerol-3-phosphate dehydrogenase [NAD(+)], cytoplasmic (GPD1, P21695); 1-acyl-sn-glycerol-3-phosphate acyltransferase alpha (AGPAT1, Q99943); Diacylglycerol O-acyltransferase 1 (DGAT1, O75907); Phosphatidate phosphatase LPIN1 (LPIN1, Q14693)

## Metabolites
Coenzyme A; DG(21:0/15:0/0:0); Dihydroxyacetone phosphate; Glycerol 3-phosphate; Heneicosanoyl-CoA; Hydrogen Ion; Isotridecanoyl-CoA; LPA(21:0/0:0); NAD; NADH; PA(21:0/15:0); Pentadecanoyl-CoA; Phosphate; TG(21:0/15:0/i-13:0); Water

## References
PMID 18238778, PMID 21873652, PMID 16214399, PMID 8944226, PMID 24549054, PMID 7772607, PMID 14702039, PMID 17974005